1382921.3 (emmamglass/PATHGENN): genome-scale metabolic model of Helicobacter pylori oki112
File 1382921.3.sbml in the GitHub repository emmamglass/PATHGENN.

The model has 760 reactions, 851 metabolites and 459 genes. Metabolites by compartment: cytosol 813, extracellular 38.
The model file names no subsystems; reactions are grouped by the subsystem or pathway that their identifiers have in BiGG, VMH, KEGG or MetaCyc, so a group may be only a fragment of its pathway.

Subsystems (reactions, genes):
- Reactions with no subsystem: 75, 59
- Purine metabolism: 63, 40
- Exchange and demand reactions: 43, 0
- Pyrimidine metabolism: 42, 34
- Fatty acid biosynthesis: 40, 12
- Transport: 36, 0
- Ubiquinone and other terpenoid-quinone biosynthesis: 19, 12
- Lipopolysaccharide biosynthesis: 19, 18
- Cysteine and methionine metabolism: 18, 24
- Arginine and proline metabolism: 18, 17
- Glycine, serine and threonine metabolism: 18, 17
- Phenylalanine, tyrosine and tryptophan biosynthesis: 18, 21
- Folate biosynthesis: 16, 14
- Glycolysis / Gluconeogenesis: 16, 23
- Glycerophospholipid metabolism: 16, 10
- Alanine, aspartate and glutamate metabolism: 14, 14
- Pentose phosphate pathway: 14, 14
- Amino sugar and nucleotide sugar metabolism: 14, 11
- Porphyrin and chlorophyll metabolism: 13, 14
- Thiamine metabolism: 10, 8
- Pantothenate and CoA biosynthesis: 10, 7
- Lysine biosynthesis: 10, 11
- Nicotinate and nicotinamide metabolism: 10, 11
- Terpenoid backbone biosynthesis: 10, 9
- Glutathione metabolism: 9, 5
- Riboflavin metabolism: 8, 6
- Valine, leucine and isoleucine degradation: 8, 3
- Fructose and mannose metabolism: 7, 7
- Citrate cycle (TCA cycle): 7, 8
- Phenylalanine metabolism: 6, 7
- Selenocompound metabolism: 6, 13
- Glyoxylate and dicarboxylate metabolism: 6, 12
- Propanoate metabolism: 6, 14
- Biotin metabolism: 6, 5
- Pyruvate metabolism: 6, 7
- Peptidoglycan biosynthesis: 6, 7
- Valine, leucine and isoleucine biosynthesis: 5, 1
- Methane metabolism: 5, 5
- Nitrogen metabolism: 4, 6
- Aminobenzoate degradation: 4, 6
- Vitamin B6 metabolism: 4, 4
- Drug metabolism - other enzymes: 4, 4
- One carbon pool by folate: 4, 4
- Taurine and hypotaurine metabolism: 3, 8
- Glycerolipid metabolism: 3, 4
- D-Glutamine and D-glutamate metabolism: 3, 3
- Drug metabolism - cytochrome P450: 3, 3
- Ether lipid metabolism: 3, 2
- Monoterpenoid biosynthesis: 3, 1
- Nitrotoluene degradation: 3, 2
- Lysine degradation: 3, 0
- beta-Alanine metabolism: 2, 3
- Fatty Acid Degradation: 2, 4
- Tryptophan metabolism: 2, 5
- Chloroalkane and chloroalkene degradation: 2, 4
- D-Alanine metabolism: 2, 2
- Phenylpropanoid biosynthesis: 2, 1
- Cyanoamino acid metabolism: 2, 2
- Carbon fixation in photosynthetic organisms: 2, 2
- molybdenum cofactor biosynthesis: 2, 5
- Starch and sucrose metabolism: 2, 2
- Naphthalene degradation: 2, 3
- Tyrosine metabolism: 2, 3
- Streptomycin biosynthesis: 2, 2
- Sulfur metabolism: 2, 2
- Aminoacyl-tRNA biosynthesis: 2, 3
- base-degraded thiamine salvage: 1, 1
- Fatty acid elongation: 1, 1
- Synthesis and degradation of ketone bodies: 1, 3
- Kdo transfer to lipid IVA III (Chlamydia): 1, 3
- superpathway of (Kdo)2-lipid A biosynthesis: 1, 1
- Styrene degradation: 1, 3
- cyanate degradation: 1, 3
- Benzoate degradation: 1, 1
- Xylene degradation: 1, 1
- benzoyl-CoA degradation I (aerobic): 1, 1
- Biosynthesis of unsaturated fatty acids: 1, 2
- beta-alanine biosynthesis II: 1, 2
- Biosynthesis of ansamycins: 1, 1
- Metabolism of xenobiotics by cytochrome P450: 1, 3
- Retinol metabolism: 1, 3
- Galactose metabolism: 1, 1
- Limonene and pinene degradation: 1, 1
- S-methyl-5'-thioadenosine degradation III: 1, 1
- Carotenoid biosynthesis: 1, 1
- superpathway of seleno-compound metabolism: 1, 1
- Inositol phosphate metabolism: 1, 1
- Sphingolipid metabolism: 1, 1
- Steroid hormone biosynthesis: 1, 1
- enterobacterial common antigen biosynthesis: 1, 1
- Glycosphingolipid biosynthesis - ganglio series: 1, 1
- Pentose and glucuronate interconversions: 1, 1
- Toluene degradation: 1, 0
- urea degradation II: 1, 0
- vanillin biosynthesis I: 1, 0
- L-lysine fermentation to acetate and butanoate: 1, 0
- pyruvate fermentation to ethanol II: 1, 0
- L-arginine degradation VII (arginase 3 pathway): 1, 0
- iron reduction and absorption: 1, 0

Biomass reaction Biomass Reaction: 0.4 Protein biosynthesis + 0.15 RNA transcription + 0.05 DNA replication + 0.05 Lipid + 0.2 Cofactor Pool + 20 H2O + 20 ATP => Biomass + 20 ADP + 20 Phosphate